GCA_030296915.1 (dienerlab/2026_strain_course): pyruvate fermentation to isobutanol (engineered)
Organism: an organism or community that the file does not name
39 reactions and 7 genes.

- NAD + Ethanol <=> H+ + NADH + Acetaldehyde in the cytosol. Ethanol:NAD+ oxidoreductase (EC 1.1.1.1), encoded by AP028031_1_2462.
- NAD + Glycerol <=> H+ + NADH + D-Glyceraldehyde in the cytosol. Glycerol:NAD+ oxidoreductase (EC 1.1.1.1), encoded by AP028031_1_1129 or AP028031_1_1998 or AP028031_1_2462.
- NAD + Retinol <=> H+ + NADH + Retinal in the cytosol. Retinol:NAD+ oxidoreductase (EC 1.1.1.1), encoded by AP028031_1_2462.
- NADH + Mevaldate => NAD + Mevalonic acid in the cytosol. (R)-Mevalonate:NAD+ oxidoreductase (EC 1.1.1.1), encoded by AP028031_1_2462.
- H+ + NADH + Propanal <=> NAD + Optal in the cytosol. Propane-1,3-diol:NAD+ 1-oxidoreductase (EC 1.1.1.1), encoded by AP028031_1_2462.
- NAD + 2-phenylethanol <=> H+ + NADH + alpha-Tolualdehyde in the cytosol. Phenylethylalcohol:NAD+ oxidoreductase (EC 1.1.1.1), encoded by AP028031_1_2462.
- NAD + Tyrosol <=> H+ + NADH + 4-Hydroxyphenylacetaldehyde in the cytosol. 4-Hydroxyphenylethanol:NAD+ oxidoreductase (EC 1.1.1.1), encoded by AP028031_1_2462.
- NAD + 5beta-Cholestane-3alpha,7alpha,26-triol <=> H+ + NADH + 3alpha,7alpha-Dihydroxy-5beta-cholestan-26-al in the cytosol. rxn03282 (EC 1.1.1.1), encoded by AP028031_1_2462.
- NAD + 3,4-Dihydroxyphenylethyleneglycol <=> H+ + NADH + 3,4-Dihydroxymandelaldehyde in the cytosol. 3,4-Dihydroxyphenylethyleneglycol:NAD+ oxidoreductase (EC 1.1.1.1), encoded by AP028031_1_2462.
- NAD + Isoamyl alcohol <=> H+ + NADH + 3-Methylbutanal in the cytosol. 3-Methylbutanol:NAD(P) oxidoreductase (EC 1.1.1.1), encoded by AP028031_1_2462.
- NAD + 1-Naphthalenemethanol <=> H+ + NADH + 1-Naphthaldehyde in the cytosol. 1-hydroxymethylnaphthalene:NAD+ oxidoreductase (EC 1.1.1.1), encoded by AP028031_1_2462.
- NAD + (2-Naphthyl)methanol <=> H+ + NADH + 2-Naphthaldehyde in the cytosol. (2-naphthyl)methanol:NAD+ oxidoreductase (EC 1.1.1.1), encoded by AP028031_1_2462.
- H+ + NADH + Chloral hydrate => H2O + NAD + Trichloroethanol in the cytosol. Trichloroethanol:NAD+ oxidoreductase (EC 1.1.1.1), encoded by AP028031_1_2462.
- H+ + NADH + Aldophosphamide <=> NAD + Alcophosphamide in the cytosol. alcophosphamide:NAD+ oxidoreductase (EC 1.1.1.1), encoded by AP028031_1_2462.
- NAD + 2-Phenyl-1,3-propanediol monocarbamate <=> H+ + NADH + 3-Carbamoyl-2-phenylpropionaldehyde in the cytosol. 2-phenyl-1,3-propanediol monocarbamate:NAD+ oxidoreductase (EC 1.1.1.1), encoded by AP028031_1_2462.
- NAD + 4-Hydroxy-5-phenyltetrahydro-1,3-oxazin-2-one <=> H+ + NADH + 5-Phenyl-1,3-oxazinane-2,4-dione in the cytosol. 4-hydroxy-5-phenyltetrahydro-1,3-oxazin-2-one:NAD+ oxidoreductase (EC 1.1.1.1), encoded by AP028031_1_2462.
- CO2 + 2-methylpropanal => H+ + 3-Methyl-2-oxobutanoate in the cytosol. 3-Methyl-2-oxobutanoate decarboxylase (EC 4.1.1.72), no gene assigned.
- H+ + NADH + 2-methylpropanal => NAD + Isobutyl alcohol in the cytosol. aldehyde dehydrogenase (isobutyl alcohol, NAD) (EC 1.1.1.1), encoded by AP028031_1_2462.
- NAD + trans-3-Chloro-2-propene-1-ol <=> H+ + NADH + 3-Chloroallyl aldehyde in the cytosol. trans-3-Chloro-2-propene-1-ol:NAD+ oxidoreductase (EC 1.1.1.1), encoded by AP028031_1_2462.
- NAD + cis-3-Chloro-2-propene-1-ol <=> H+ + NADH + cis-3-Chloroallyl aldehyde in the cytosol. cis-3-Chloro-2-propene-1-ol:NAD+ oxidoreductase (EC 1.1.1.1), encoded by AP028031_1_2462.
- NADP + (2R)-2,3-dihydroxy-3-methylbutanoate <=> H+ + NADPH + (2S)-2-hydroxy-2-methyl-3-oxobutanoate in the cytosol. (R)-2,3-Dihydroxy-3-methylbutanoate:NADP+ oxidoreductase (isomerizing) (EC 1.1.1.86), encoded by AP028031_1_1203.
- TPP + (2S)-2-hydroxy-2-methyl-3-oxobutanoate <=> Pyruvate + 2-Hydroxyethyl-ThPP in the cytosol. (S)-2-Acetolactate pyruvate-lyase (carboxylating) (EC 2.2.1.6), encoded by AP028031_1_1594 or AP028031_1_1645.
- H+ + 2 Pyruvate => CO2 + ALCTT in the cytosol. pyruvate:pyruvate acetaldehydetransferase (decarboxylating) (EC 2.2.1.6), encoded by AP028031_1_1594 or AP028031_1_1645.
- ALCTT + TPP <=> Pyruvate + 2-Hydroxyethyl-ThPP in the cytosol. 2-Acetolactate pyruvate-lyase (carboxylating) (EC 2.2.1.6), encoded by AP028031_1_1594 or AP028031_1_1645.
- H+ + Pyruvate + TPP => CO2 + 2-Hydroxyethyl-ThPP in the cytosol. pyruvate:thiamin diphosphate acetaldehydetransferase (decarboxylating) (EC 2.2.1.6), encoded by AP028031_1_1594 or AP028031_1_1645.
- 2-Hydroxyethyl-ThPP + 2-Oxobutyrate <=> TPP + 2-Aceto-2-hydroxybutanoate in the cytosol. (S)-2-Aceto-2-hydroxybutanoate pyruvate-lyase (carboxylating) (EC 2.2.1.6), encoded by AP028031_1_1594 or AP028031_1_1645.
- 2-Aceto-2-hydroxybutanoate <=> (R)-3-Hydroxy-3-methyl-2-oxopentanoate in the cytosol. (S)-2-Aceto-2-hydroxybutanoate:NADP+ oxidoreductase (isomerizing) (EC 1.1.1.86), encoded by AP028031_1_1203.
- NADP + 2,3-Dihydroxy-3-methylvalerate <=> H+ + NADPH + (R)-3-Hydroxy-3-methyl-2-oxopentanoate in the cytosol. (R)-2,3-Dihydroxy-3-methylpentanoate:NADP+ oxidoreductase (isomerizing) (EC 1.1.1.86), encoded by AP028031_1_1203.
- H+ + NADPH + 2-Aceto-2-hydroxybutanoate <=> NADP + 2,3-Dihydroxy-3-methylvalerate in the cytosol. ketol-acid reductoisomerase (2-Acetolactate) (EC 1.1.1.86), encoded by AP028031_1_1203.
- 2,3-Dihydroxy-3-methylvalerate => H2O + 3MOP in the cytosol. (R)-2,3-Dihydroxy-3-methylpentanoate hydro-lyase (EC 4.2.1.9), encoded by AP028031_1_1595.
- H+ + 3MOP => CO2 + 2-Methylbutanal in the cytosol. (3S)-3-Methyl-2-oxopentanoate carboxy-lyase (EC 4.1.1.72), no gene assigned.
- 2,3-Dihydroxy-3-methylvalerate => H2O + (R)-2-Oxo-3-methylpentanoate in the cytosol. dihydroxy-acid dehydratase (2,3-dihydroxy-3-methylpentanoate) (EC 4.2.1.9), encoded by AP028031_1_1595.
- H+ + Pyruvate + 2-Oxobutyrate => CO2 + 2-Aceto-2-hydroxybutanoate in the cytosol. pyruvate:2-oxobutanoate acetaldehydetransferase (decarboxylating) (EC 2.2.1.6), encoded by AP028031_1_1594 or AP028031_1_1645.
- H+ + 2 Pyruvate => CO2 + (2S)-2-hydroxy-2-methyl-3-oxobutanoate in the cytosol. pyruvate:pyruvate acetaldehydetransferase (decarboxylating) (EC 2.2.1.6), encoded by AP028031_1_1594 or AP028031_1_1645.
- (2S)-2-hydroxy-2-methyl-3-oxobutanoate <=> 2-Oxo-3-hydroxyisovalerate in the cytosol. (S)-2-Acetolactate methylmutase (EC 1.1.1.86), encoded by AP028031_1_1203.
- NADP + 2,3-Dihydroxy-isovalerate <=> H+ + NADPH + 2-Oxo-3-hydroxyisovalerate in the cytosol. (R)-2,3-Dihydroxy-3-methylbutanoate:NADP+ oxidoreductase (isomerizing) (EC 1.1.1.86), encoded by AP028031_1_1203.
- H+ + ALCTT + NADPH => NADP + 2,3-Dihydroxy-isovalerate in the cytosol. 2,3-Dihydroxy-3-methylbutanoate:NADP+ oxidoreductase (isomerizing) (EC 1.1.1.86), encoded by AP028031_1_1203.
- 2,3-Dihydroxy-isovalerate => H2O + 3-Methyl-2-oxobutanoate in the cytosol. 2,3-Dihydroxy-3-methylbutanoate hydro-lyase (EC 4.2.1.9), encoded by AP028031_1_1595.
- (2R)-2,3-dihydroxy-3-methylbutanoate => H2O + 3-Methyl-2-oxobutanoate in the cytosol. (R)-2,3-Dihydroxy-3-methylbutanoate hydro-lyase (EC 4.2.1.9), encoded by AP028031_1_1595.

Genes: AP028031_1_1594, AP028031_1_1645, AP028031_1_2462, AP028031_1_1129, AP028031_1_1998, AP028031_1_1595, AP028031_1_1203